molybdenum cofactor biosynthesis in Blautia hydrogenotrophica DSM 10507
Subsystem of . (ModelSEED/MicrobiomeNotebooks), a genome-scale metabolic model of Blautia hydrogenotrophica DSM 10507. It holds 3 reactions and 4 genes.
The model file names no subsystems; reactions are grouped by the subsystem or pathway that their identifiers have in BiGG, VMH, KEGG or MetaCyc, so a group may be only a fragment of its pathway.

1. [c0] (rxn45996_c0), EC 4.6.1.17
   H2O + (8S)-3',8-cyclo-7,8-dihydroguanosine 5'-triphosphate <=> PPi + 8-amino-2,12,12-trihydroxy-4,4a,5a,6,9,10,11,11a,12,12a-decahydro-[1,3,2]dioxaphosphinino[4',5':5,6]pyrano[3,2-g]pteridine 2-oxide  (cytosol)
   Genes: CIHHOC_09020

2. ATP:molybdopterin adenylyltransferase (rxn16574_c0), EC 2.7.7.75
   ATP + Molybdopterin <=> PPi + 5'-O-{[({[(5aR,8R,9aR)-2-amino-4-oxo-6-sulfanyl-7-sulfido-3,5,5a,8,9a,10-hexahydro-4H-pyrano[3,2-g]pteridin-8-yl]methoxy}phosphinato)oxy]phosphinato}adenosine  (cytosol)
   Genes: CIHHOC_09010

3. adenylyl-molybdopterin:molybdate molybdate transferase (AMP-forming) (rxn16583_c0), EC 2.10.1.1
   H+ + Molybdate + 5'-O-{[({[(5aR,8R,9aR)-2-amino-4-oxo-6-sulfanyl-7-sulfido-3,5,5a,8,9a,10-hexahydro-4H-pyrano[3,2-g]pteridin-8-yl]methoxy}phosphinato)oxy]phosphinato}adenosine => H2O + AMP + Mo-molybdopterin  (cytosol)
   Genes: CIHHOC_08980 or CIHHOC_08985

Genes: CIHHOC_09020, CIHHOC_08980, CIHHOC_08985, CIHHOC_09010